# Nitrotoluene degradation - Clavibacter michiganensis subsp. insidiosus
KEGG pathway cmh00633
Organism: Clavibacter michiganensis subsp. insidiosus (Prokaryotes > Bacteria > Actinomycetota > Clavibacter)
The steps and any description are KEGG's general ones. This genome's genes are matched to them by orthology.
Class: Metabolism > Xenobiotics biodegradation and metabolism

Reactions
* Trinitrotoluene => 4-Hydroxylamino-2,6-dinitrotoluene. Trinitrotoluene + 2 NADPH + 2 H+ <=> 4-Hydroxylamino-2,6-dinitrotoluene + 2 NADP+ + H2O (R08014, EC 1.-.-.-). Catalysed by N-ethylmaleimide reductase: VO01_02975.
* Trinitrotoluene => 4-Hydroxylamino-2,6-dinitrotoluene. Trinitrotoluene + 2 NADH + 2 H+ <=> 4-Hydroxylamino-2,6-dinitrotoluene + 2 NAD+ + H2O (R08017, EC 1.-.-.-). Catalysed by N-ethylmaleimide reductase: VO01_02975.
* Trinitrotoluene => 2-Hydroxylamino-4,6-dinitrotoluene. Trinitrotoluene + 2 NADH + 2 H+ <=> 2-Hydroxylamino-4,6-dinitrotoluene + 2 NAD+ + H2O (R08042, EC 1.-.-.-). Catalysed by N-ethylmaleimide reductase: VO01_02975.
